TBhypo3463_SEED_model (celawson87/reverseEcology): Arginine and proline metabolism
Organism: an organism or community that the file does not name
12 reactions and 11 genes.
The model file names no subsystems; reactions are grouped by the subsystem or pathway that their identifiers have in BiGG, VMH, KEGG or MetaCyc, so a group may be only a fragment of its pathway.

1. L-Proline:NAD+ 5-oxidoreductase (rxn00929_c0), EC 1.5.1.2
   L-Proline + NAD <-> H+ + NADH + 1-Pyrroline-5-carboxylate  (cytosol_0)
   Genes: kb|g.261659.CDS.499

2. L-Proline:NADP+ 5-oxidoreductase (rxn00931_c0), EC 1.5.1.2
   NADP + L-Proline <-> H+ + 1-Pyrroline-5-carboxylate + NADPH  (cytosol_0)
   Genes: kb|g.261659.CDS.499

3. N2-Acetyl-L-ornithine:2-oxoglutarate aminotransferase (rxn01637_c0), EC 2.6.1.11
   2-Oxoglutarate + N-Acetylornithine <-> 2-Acetamido-5-oxopentanoate + L-Glutamate  (cytosol_0)
   Genes: kb|g.261659.CDS.1091

4. ATP:L-glutamate 5-phosphotransferase (rxn00179_c0), EC 2.7.2.11
   H+ + ATP + L-Glutamate <-> L-Glutamyl 5-phosphate + ADP  (cytosol_0)
   Genes: kb|g.261659.CDS.112

5. Acetyl-CoA:L-glutamate N-acetyltransferase (rxn00192_c0), EC 2.3.1.1
   L-Glutamate + Acetyl-CoA -> H+ + N-Acetyl-L-glutamate + CoA  (cytosol_0)
   Genes: kb|g.261659.CDS.227

6. ATP:N-acetyl-L-glutamate 5-phosphotransferase (rxn01917_c0), EC 2.7.2.8
   H+ + ATP + N-Acetyl-L-glutamate <-> n-acetylglutamyl-phosphate + ADP  (cytosol_0)
   Genes: kb|g.261659.CDS.1090

7. N-Acetyl-L-glutamate-5-semialdehyde:NADP+ 5-oxidoreductase (rxn02465_c0), EC 1.2.1.38
   n-acetylglutamyl-phosphate + NADPH -> NADP + 2-Acetamido-5-oxopentanoate + Phosphate  (cytosol_0)
   Genes: kb|g.261659.CDS.1089

8. 4-Aminobutyraldehyde:NAD+ oxidoreductase (rxn01459_c0), EC 1.2.1.3
   4-Aminobutanal + NADP + H2O -> 2 H+ + GABA + NADPH  (cytosol_0)
   Genes: kb|g.261659.CDS.622 or kb|g.261659.CDS.650 or kb|g.261659.CDS.621

9. 4-aminobutanal:NAD+ 1-oxidoreductase (rxn01851_c0), EC 1.2.1.3
   4-Aminobutanal + H2O + NAD -> 2 H+ + NADH + GABA  (cytosol_0)
   Genes: kb|g.261659.CDS.622 or kb|g.261659.CDS.650 or kb|g.261659.CDS.621

10. Carbamoyl-phosphate:L-ornithine carbamoyltransferase (rxn01019_c0), EC 2.1.3.3
   Ornithine + Carbamoylphosphate -> 2 H+ + Phosphate + Citrulline  (cytosol_0)
   Genes: kb|g.261659.CDS.185

11. Agmatine amidinohydrolase (rxn00858_c0), EC 3.5.3.11
   H2O + Agmatine -> Putrescine + Urea  (cytosol_0)
   Genes: kb|g.261659.CDS.742

12. L-glutamate 5-semialdehyde dehydratase (spontaneous) (rxn02374_c0)
   L-Glutamate5-semialdehyde -> H+ + H2O + 1-Pyrroline-5-carboxylate  (cytosol_0)
   Genes: unknown gene

Genes: kb|g.261659.CDS.499, kb|g.261659.CDS.1091, kb|g.261659.CDS.112, kb|g.261659.CDS.622, kb|g.261659.CDS.650, kb|g.261659.CDS.621, kb|g.261659.CDS.227, kb|g.261659.CDS.1089, kb|g.261659.CDS.185, kb|g.261659.CDS.1090, kb|g.261659.CDS.742